gliotoxin biosynthesis in an organism or community that the file does not name
Subsystem of AOryzifermentans (Anna-cell/mimeco), a genome-scale metabolic model of an organism or community that the file does not name. It holds 23 reactions and 1 gene.

1. S-(2,2-dichloro-1-hydroxy)ethyl-glutathione 2,2-dichloroacetaldehyde-lyase (glutathione-forming), EC 2.5.1.18
   S-(2,2-Dichloro-1-hydroxy)ethyl glutathione -> GSH + 2,2-Dichloroacetaldehyde  (cytosol)
   Genes: WP_063354159.1
   KEGG R07091; MetaNetX MNXR110799

2. (1R)-hydroxy-(2R)-glutathionyl-1,2-dihydronaphthalene glutathione-lyase (epoxide-forming), EC 2.5.1.18
   GSH + (1R,2S)-Naphthalene epoxide <-> (1R)-Hydroxy-(2R)-glutathionyl-1,2-dihydronaphthalene  (cytosol)
   Genes: WP_063354159.1
   KEGG R07002; MetaNetX MNXR110715

3. (1R)-glutathionyl-(2R)-hydroxy-1,2-dihydronaphthalene glutathione-lyase (epoxide-forming), EC 2.5.1.18
   GSH + (1S,2R)-Naphthalene epoxide <-> (1R)-Glutathionyl-(2R)-hydroxy-1,2-dihydronaphthalene  (cytosol)
   Genes: WP_063354159.1
   KEGG R07003; MetaNetX MNXR110716

4. (1S)-hydroxy-(2S)-glutathionyl-1,2-dihydronaphthalene glutathione-lyase (epoxide-forming), EC 2.5.1.18
   GSH + (1S,2R)-Naphthalene epoxide <-> (1S)-Hydroxy-(2S)-glutathionyl-1,2-dihydronaphthalene  (cytosol)
   Genes: WP_063354159.1
   KEGG R07004; MetaNetX MNXR110717

5. 1-nitro-7-hydroxy-8-glutathionyl-7,8-dihydronaphthalene glutathione-lyase (epoxide-forming), EC 2.5.1.18
   GSH + 1-Nitronaphthalene-7,8-oxide <-> 1-Nitro-7-hydroxy-8-glutathionyl-7,8-dihydronaphthalene  (cytosol)
   Genes: WP_063354159.1
   KEGG R07023; MetaNetX MNXR110735

6. 1-nitro-7-glutathionyl-8-hydroxy-7,8-dihydronaphthalene glutathione-lyase (epoxide-forming), EC 2.5.1.18
   GSH + 1-Nitronaphthalene-7,8-oxide <-> 1-Nitro-7-glutathionyl-8-hydroxy-7,8-dihydronaphthalene  (cytosol)
   Genes: WP_063354159.1
   KEGG R07024; MetaNetX MNXR110736

7. 1-nitro-5-hydroxy-6-glutathionyl-5,6-dihydronaphthalene glutathione-lyase (epoxide-forming), EC 2.5.1.18
   GSH + 1-Nitronaphthalene-5,6-oxide <-> 1-Nitro-5-hydroxy-6-glutathionyl-5,6-dihydronaphthalene  (cytosol)
   Genes: WP_063354159.1
   KEGG R07025; MetaNetX MNXR110737

8. 1-nitro-5-glutathionyl-6-hydroxy-5,6-dihydronaphthalene glutathione-lyase (epoxide-forming), EC 2.5.1.18
   GSH + 1-Nitronaphthalene-5,6-oxide <-> 1-Nitro-5-glutathionyl-6-hydroxy-5,6-dihydronaphthalene  (cytosol)
   Genes: WP_063354159.1
   KEGG R07026; MetaNetX MNXR110738

9. 3,4-dihydro-3-hydroxy-4-S-glutathionyl bromobenzene glutathione-lyase (epoxide-forming), EC 2.5.1.18
   GSH + Bromobenzene-3,4-oxide <-> 3,4-Dihydro-3-hydroxy-4-S-glutathionyl bromobenzene  (cytosol)
   Genes: WP_063354159.1
   KEGG R07069; MetaNetX MNXR110777

10. 2,3-dihydro-2-S-glutathionyl-3-hydroxy bromobenzene glutathione-lyase (epoxide-forming), EC 2.5.1.18
   GSH + Bromobenzene-2,3-oxide <-> 2,3-Dihydro-2-S-glutathionyl-3-hydroxy bromobenzene  (cytosol)
   Genes: WP_063354159.1
   KEGG R07070; MetaNetX MNXR110778

11. 4,5-dihydro-4-hydroxy-5-S-glutathionyl-benzo[a]pyrene glutathione-lyase (epoxide-forming), EC 2.5.1.18
   GSH + Benzo[a]pyrene-4,5-oxide <-> 4,5-Dihydro-4-hydroxy-5-S-glutathionyl-benzo[a]pyrene  (cytosol)
   Genes: WP_063354159.1
   KEGG R07083; MetaNetX MNXR110791

12. 7,8-dihydro-7-hydroxy-8-S-glutathionyl-benzo[a]pyrene hydrolase, EC 2.5.1.18
   GSH + Benzo[a]pyrene-7,8-diol <-> H2O + 7,8-Dihydro-7-hydroxy-8-S-glutathionyl-benzo[a]pyrene  (cytosol)
   Genes: WP_063354159.1
   KEGG R07084; MetaNetX MNXR110792

13. 7,8-dihydro-7-hydroxy-8-S-glutathionyl-benzo[a]pyrene hydrolase, EC 2.5.1.18
   GSH + Benzo[a]pyrene-cis-7,8-dihydrodiol <-> H2O + 7,8-Dihydro-7-hydroxy-8-S-glutathionyl-benzo[a]pyrene  (cytosol)
   Genes: WP_063354159.1

14. 1,1-dichloroethylene-epoxide:glutathione S-(chloroepoxyethyl)transferase [2-(S-glutathionyl)acetyl-chloride-forming], EC 2.5.1.18
   GSH + 2,2-Dichlorooxirane <-> H+ + Cl- + 2-(S-Glutathionyl)acetyl chloride  (cytosol)
   Genes: WP_063354159.1
   KEGG R07092; MetaNetX MNXR110800

15. chloroacetyl-chloride:glutathione S-chloroacetyltransferase, EC 2.5.1.18
   GSH + Chloroacetyl chloride <-> H+ + Cl- + S-(2-Chloroacetyl)glutathione  (cytosol)
   Genes: WP_063354159.1
   KEGG R07093; MetaNetX MNXR110801

16. trichloroethene:glutathione S-(1,2-dichlorovinyl)transferase, EC 2.5.1.18
   GSH + TCE <-> H+ + Cl- + DCVG  (cytosol)
   Genes: WP_063354159.1
   KEGG R07100; MetaNetX MNXR110808

17. 2-(S-glutathionyl)acetyl-chloride:glutathione 2-(S-glutathionyl)acetyltransferase, EC 2.5.1.18
   GSH + 2-(S-Glutathionyl)acetyl chloride <-> H+ + Cl- + 2-(S-Glutathionyl)acetyl glutathione  (cytosol)
   Genes: WP_063354159.1
   KEGG R07094; MetaNetX MNXR110802

18. 1,2-dibromoethane:glutathione ethylenetransferase (episulfonium-forming), EC 2.5.1.18
   GSH + 1,2-Dibromoethane <-> H+ + 2 HBr + Glutathione episulfonium ion  (cytosol)
   Genes: WP_063354159.1
   KEGG R07113; MetaNetX MNXR110821

19. 2-bromoacetaldehyde:glutathione S-(formylmethyl)transferase, EC 2.5.1.18
   GSH + 2-Bromoacetaldehyde <-> H+ + HBr + S-(Formylmethyl)glutathione  (cytosol)
   Genes: WP_063354159.1
   KEGG R07116; MetaNetX MNXR110824

20. RX:glutathione R-transferase, EC 2.5.1.18
   GSH + RX <-> H+ + HX + R-S-Glutathione  (cytosol)
   Genes: WP_063354159.1

21. R-nitrile:glutathione R-transferase, EC 2.5.1.18
   GSH + R-CN <-> H+ + R-S-Glutathione + HCN  (cytosol)
   Genes: WP_063354159.1
   KEGG R08511; MetaNetX MNXR112054

22. 4-glutathionyl cyclophosphamide hydrolase, EC 2.5.1.18
   GSH + Aldophosphamide -> H2O + 4-Glutathionyl cyclophosphamide  (cytosol)
   Genes: WP_063354159.1
   KEGG R08280; MetaNetX MNXR111835

23. glutathione-S-transferase, EC 2.5.1.18
   GSH + 2,3-Epoxyaflatoxin B1 <-> Aflatoxin B1exo-8,9-epoxide-GSH  (cytosol)
   Genes: WP_063354159.1